28091.9 (emmamglass/PATHGENN): Galactose metabolism
Organism: Neisseria weaveri
9 reactions and 2 genes.
The model file names no subsystems; reactions are grouped by the subsystem or pathway that their identifiers have in BiGG, VMH, KEGG or MetaCyc, so a group may be only a fragment of its pathway.
The model names genes by KEGG entries, such as gsn:YC6258_03014. These are probably homologs, not this organism's own genes.

1. Manninotriose Galactohydrolase (rxn34778_c), EC 3.2.1.22
   Manninotriose + H2O ⇌ Galactose + Melibiose  (cytosol)
   Genes: gsn:YC6258_03014

2. Galactosylglycerol Galactohydrolase (rxn34772_c), EC 3.2.1.22
   Galactosylglycerol + H2O ⇌ Glycerol + Galactose  (cytosol)
   Genes: gsn:YC6258_03014

3. Melibiitol Galactohydrolase (rxn34777_c), EC 3.2.1.22
   Melibiitol + H2O ⇌ Sorbitol + Galactose  (cytosol)
   Genes: gsn:YC6258_03014

4. Epimelibiose Galactohydrolase (rxn34769_c), EC 3.2.1.22
   Epimelibiose + H2O ⇌ D-Mannose + Galactose  (cytosol)
   Genes: gsn:YC6258_03014

5. 3-O-Alpha-D-Galactosyl-1D-Myo-Inositol Galactohydrolase (rxn34779_c), EC 3.2.1.22
   Galactinol + H2O ⇌ Galactose + L-Inositol  (cytosol)
   Genes: gsn:YC6258_03014

6. Melibiose Galactohydrolase (rxn15139_c), EC 3.2.1.22
   Melibiose + H2O ⇌ alpha-D-Galactose + ALPHA-D-GLUCOSE  (cytosol)
   Genes: gsn:YC6258_03014

7. R06070 (rxn38342_c), EC 3.2.1.-, 3.2.1.22
   Melitose + H2O ⇌ Sucrose + alpha-D-Galactose  (cytosol)
   Genes: gsn:YC6258_03014

8. R03634 (rxn38341_c), EC 3.2.1.22
   Stachyose + H2O ⇌ Melitose + alpha-D-Galactose  (cytosol)
   Genes: gsn:YC6258_03014

9. 4-epimerase (rxn38829_c), EC 5.1.3.2
   UDP-glucose ⇌ UDP-galactose  (cytosol)
   Genes: nwe:SAMEA3174300_1173